Membrane Lipid Metabolism in Gracilibacillus timonensis Marseille P2481
Subsystem of EMBL GEMs Gracilibacillus timonensis Marseille P2481, a genome-scale metabolic model of Gracilibacillus timonensis Marseille P2481. It holds 14 reactions and 8 genes.
The model file names no subsystems; reactions are grouped by the subsystem or pathway that their identifiers have in BiGG, VMH, KEGG or MetaCyc, so a group may be only a fragment of its pathway.

reaction | equation | compartment | EC | gene rule | PMID
Acyl-CoA dehydrogenase (butanoyl-CoA) | Butanoyl-CoA + FAD ⇌ Crotonoyl-CoA + FADH2 | cytosol | 1.3.99.3 | - | -
3-cis-2-trans-enoyl-CoA isomerase | Hexadecenoyl-CoA (n-C16:1CoA) ⇌ Trans-Hexadec-2-enoyl-CoA | cytosol | 5.3.3.8 | WP_078059952.1 | -
3-cis-2-trans-enoyl-CoA isomerase | Octadecenoyl-CoA (n-C18:1CoA) ⇌ Trans-Octadec-2-enoyl-CoA | cytosol | 5.3.3.8 | WP_078059952.1 | -
3-hydroxyacyl-CoA dehydratase (3-hydroxyoctadecanoyl-CoA) | (S)-3-Hydroxyoctadecanoyl-CoA ⇌ H2O + Trans-Octadec-2-enoyl-CoA | cytosol | 4.2.1.134 | - | -
3-hydroxyacyl-CoA dehydrogenase (3-oxooctadecanoyl-CoA) | (S)-3-Hydroxyoctadecanoyl-CoA + NAD+ → 3-Oxooctadecanoyl-CoA + H+ + NADH | cytosol | 1.1.1.35 | WP_078059952.1 | -
Acetyl-CoA acyltransferase (hexadecanoyl-CoA), (r) | 3-Oxooctadecanoyl-CoA + CoA ⇌ Acetyl-CoA + Palmitoyl-CoA (n-C16:0CoA) | cytosol | - | - | -
Acetyl-CoA C-acetyltransferase | 2 Acetyl-CoA ⇌ Acetoacetyl-CoA + CoA | cytosol | 2.3.1.9 | WP_066191508.1 or WP_066191514.1 | -
3-hydroxyacyl-CoA dehydrogenase (acetoacetyl-CoA) | Acetoacetyl-CoA + H+ + NADH ⇌ (S)-3-Hydroxybutanoyl-CoA + NAD+ | cytosol | 1.1.1.35 | - | -
3-hydroxyacyl-CoA dehydrogenase (acetoacetyl-CoA) | (S)-3-Hydroxybutanoyl-CoA + NAD+ → Acetoacetyl-CoA + H+ + NADH | cytosol | 1.1.1.35 | WP_078059952.1 | -
Acetyl-CoA C-acyltransferase (butanoyl-CoA) (r) | Acetyl-CoA + Butanoyl-CoA ⇌ 3-Oxohexanoyl-CoA + CoA | cytosol | 2.3.1.9 | WP_066191508.1 | -
Acetyl-CoA carboxylase | Acetyl-CoA + ATP + Bicarbonate → ADP + H+ + Malonyl-CoA + Phosphate | cytosol | 6.4.1.2 | WP_066193030.1 and WP_066193031.1 and WP_066193244.1 and WP_066194738.1 and WP_066194740.1 | -
Malonyl-CoA-ACP transacylase | Acyl carrier protein + Malonyl-CoA ⇌ CoA + Malonyl-[acyl-carrier protein] | cytosol | 2.3.1.86 | - | -
3-hydroxyacyl-CoA dehydrogenase (3-oxododecanoyl-CoA) | 3-Oxododecanoyl-CoA + H+ + NADH ⇌ (S)-3-Hydroxydodecanoyl-CoA + NAD+ | cytosol | 1.1.1.35 | - | -
3-hydroxyacyl-CoA dehydrogenase (3-oxododecanoyl-CoA) | (S)-3-Hydroxydodecanoyl-CoA + NAD+ → 3-Oxododecanoyl-CoA + H+ + NADH | cytosol | 1.1.1.35 | WP_078059952.1 | -

Genes: WP_066191508.1, WP_066191514.1, WP_066193030.1, WP_066193031.1, WP_066193244.1, WP_066194738.1, WP_066194740.1, WP_078059952.1